Pathway: Ribosome - Pantoea sp. PSNIH1
KEGG pathway pant03010
Organism: Pantoea sp. PSNIH1 (Prokaryotes > Bacteria > Enterobacteria > Pantoea)
Derived from the reference map by orthology, which does not show that the pathway is active here.
Class: Genetic Information Processing > Translation

[Genes]
* rpsA (PSNIH1_11190): 30S ribosomal protein S1 [K02945]
* PSNIH1_08700: 30S ribosomal protein S2 [K02967]
* PSNIH1_04390: 30S ribosomal protein S3 [K02982]
* PSNIH1_04300: 30S ribosomal protein S4 [K02986]
* PSNIH1_04335: 30S ribosomal protein S5 [K02988]
* rpsF (PSNIH1_03890): 30S ribosomal protein S6 [K02990]
* PSNIH1_04450: 30S ribosomal protein S7 [K02992]
* PSNIH1_04350: 30S ribosomal protein S8 [K02994]
* PSNIH1_07440: 30S ribosomal protein S9 [K02996]
* rpsJ (PSNIH1_04425): 30S ribosomal protein S10 [K02946]
* PSNIH1_04305: 30S ribosomal protein S11 [K02948]
* PSNIH1_04455: 30S ribosomal protein S12 [K02950]
* PSNIH1_04310: 30S ribosomal protein S13 [K02952]
* rpsN (PSNIH1_04355): 30S ribosomal protein S14 [K02954]
* PSNIH1_07675: 30S ribosomal protein S15 [K02956]
* PSNIH1_01840: 30S ribosomal protein S16 [K02959]
* PSNIH1_04375: 30S ribosomal protein S17 [K02961]
* rpsR (PSNIH1_03880): 30S ribosomal protein S18 [K02963]
* PSNIH1_04400: 30S ribosomal protein S19 [K02965]
* rpsT (PSNIH1_08175): 30S ribosomal protein S20 [K02968]
* rpsU (PSNIH1_03055): 30S ribosomal protein S21 [K02970]
* PSNIH1_06650: 50S ribosomal protein L1 [K02863]
* PSNIH1_04405: 50S ribosomal protein L2 [K02886]
* PSNIH1_04420: 50S ribosomal protein L3 [K02906]
* rplD (PSNIH1_04415): 50S ribosomal protein L4 [K02926]
* PSNIH1_04360: 50S ribosomal protein L5 [K02931]
* PSNIH1_04345: 50S ribosomal protein L6 [K02933]
* rplL (PSNIH1_06660): 50S ribosomal protein L7/L12 [K02935]
* rplI (PSNIH1_03875): 50S ribosomal protein L9 [K02939]
* rplJ (PSNIH1_06655): 50S ribosomal protein L10 [K02864]
* PSNIH1_06645: 50S ribosomal protein L11 [K02867]
* PSNIH1_07435: 50S ribosomal protein L13 [K02871]
* PSNIH1_04370: 50S ribosomal protein L14 [K02874]
* PSNIH1_04325: 50S ribosomal protein L15 [K02876]
* PSNIH1_04385: 50S ribosomal protein L16 [K02878]
* rplQ (PSNIH1_04290): 50S ribosomal protein L17 [K02879]
* PSNIH1_04340: 50S ribosomal protein L18 [K02881]
* PSNIH1_01825: 50S ribosomal protein L19 [K02884]
* rplT (PSNIH1_12485): 50S ribosomal protein L20 [K02887]
* rplU (PSNIH1_07575): 50S ribosomal protein L21 [K02888]
* PSNIH1_04395: 50S ribosomal protein L22 [K02890]
* rplW (PSNIH1_04410): 50S ribosomal protein L23 [K02892]
* rplX (PSNIH1_04365): 50S ribosomal protein L24 [K02895]
* PSNIH1_16350: 50S ribosomal protein L25 [K02897]
* rpmA (PSNIH1_07580): 50S ribosomal protein L27 [K02899]
* rpmB (PSNIH1_05475): 50S ribosomal protein L28 [K02902]
* PSNIH1_04380: 50S ribosomal protein L29 [K02904]
* rpmD (PSNIH1_04330): 50S ribosomal protein L30 [K02907]
* rpmE (PSNIH1_05220): 50S ribosomal protein L31 [K02909]
* PSNIH1_09705: 50S ribosomal protein L31 [K02909]
* rpmF (PSNIH1_11890): 50S ribosomal protein L32 [K02911]
* rpmG (PSNIH1_05470): 50S ribosomal protein L33 [K02913]
* PSNIH1_12480: 50S ribosomal protein L35 [K02916]
* PSNIH1_04315: 50S ribosomal protein L36 [K02919]
* PSNIH1_08850: 16S ribosomal RNA [K01977]
* PSNIH1_05135: 16S ribosomal RNA [K01977]
* PSNIH1_01780: 16S ribosomal RNA [K01977]
* PSNIH1_04210: 16S ribosomal RNA [K01977]
* PSNIH1_05680: 16S ribosomal RNA [K01977]
* PSNIH1_06575: 16S ribosomal RNA [K01977]
* PSNIH1_06740: 16S ribosomal RNA [K01977]
* PSNIH1_01770: 23S ribosomal RNA [K01980]
* PSNIH1_05670: 23S ribosomal RNA [K01980]
* PSNIH1_06585: 23S ribosomal RNA [K01980]
* PSNIH1_06755: 23S ribosomal RNA [K01980]
* PSNIH1_08865: 23S ribosomal RNA [K01980]
* PSNIH1_05120: 23S ribosomal RNA [K01980]
* PSNIH1_04200: 23S ribosomal RNA [K01980]
* PSNIH1_01765: 5S ribosomal RNA [K01985]
* PSNIH1_06760: 5S ribosomal RNA [K01985]
* PSNIH1_06590: 5S ribosomal RNA [K01985]
* PSNIH1_05115: 5S ribosomal RNA [K01985]
* PSNIH1_04195: 5S ribosomal RNA [K01985]
* PSNIH1_05665: 5S ribosomal RNA [K01985]
* PSNIH1_08870: 5S ribosomal RNA [K01985]
* PSNIH1_04185: 5S ribosomal RNA [K01985]
